One subsystem of Model Exported from COBRA Toolbox (hongzhonglu/yeast_GEM_multi_omics_analysis), a genome-scale metabolic model of Saccharomyces cerevisiae S288C: 14 reactions and 20 genes.

1. phosphoglucomutase
   D-glucose 6-phosphate <=> D-glucose 1-phosphate  (cytoplasm)
   Genes: PGM2 or PGM1

2. phosphopentomutase
   alpha-D-ribose 1-phosphate(2-) <=> ribose-5-phosphate  (cytoplasm)
   Genes: PGM1 or PGM2 or PRM15

3. phosphoribosylpyrophosphate synthetase
   ATP + ribose-5-phosphate => AMP + H+ + PRPP  (cytoplasm)
   Genes: (PRS1 and PRS2) or (PRS1 and PRS3) or (PRS1 and PRS4) or (PRS2 and PRS5) or (PRS4 and PRS5)

4. ribose-5-phosphate isomerase
   D-ribulose 5-phosphate <=> ribose-5-phosphate  (cytoplasm)
   Genes: RKI1

5. transketolase 1
   D-xylulose 5-phosphate + ribose-5-phosphate <=> glyceraldehyde 3-phosphate + sedoheptulose 7-phosphate  (cytoplasm)
   Genes: TKL2 or TKL1

6. transaldolase
   glyceraldehyde 3-phosphate + sedoheptulose 7-phosphate <=> D-erythrose 4-phosphate + D-fructose 6-phosphate  (cytoplasm)
   Genes: NQM1 or TAL1

7. transketolase 2
   D-erythrose 4-phosphate + D-xylulose 5-phosphate <=> D-fructose 6-phosphate + glyceraldehyde 3-phosphate  (cytoplasm)
   Genes: TKL2 or TKL1

8. D-Gluconate:NADP+ 5-oxidoreductase
   H+ + NADPH + 5-dehydro-D-gluconate => NADP(+) + D-gluconate  (cytoplasm)

9. glucose 6-phosphate dehydrogenase
   D-glucose 6-phosphate + NADP(+) => 6-O-phosphono-D-glucono-1,5-lactone + H+ + NADPH  (cytoplasm)
   Genes: ZWF1

10. 6-phosphogluconolactonase
   6-O-phosphono-D-glucono-1,5-lactone + H2O => 6-phospho-D-gluconate + H+  (cytoplasm)
   Genes: SOL4 or SOL3

11. phosphogluconate dehydrogenase
   6-phospho-D-gluconate + NADP(+) => CO2 + D-ribulose 5-phosphate + NADPH  (cytoplasm)
   Genes: GND2 or GND1

12. ribulose 5-phosphate 3-epimerase
   D-ribulose 5-phosphate <=> D-xylulose 5-phosphate  (cytoplasm)
   Genes: RPE1

13. ATP:D-Gluconate 6-phosphotransferase
   ATP + D-gluconate <=> 6-phospho-D-gluconate + ADP + H+  (cytoplasm)
   Genes: YDR248C
   Note: added after new annotation (PR #142)

14. 6-phosphogluconate phosphatase
   6-phospho-D-gluconate + H2O => phosphate + D-gluconate  (cytoplasm)
   Note: metabolites observed in metabolomics data (PR #156) | model.S(610,3928) curated (PR #222)

Subsystem: Pentose phosphate pathway